One subsystem of Path2Models BMID000000141532, a genome-scale metabolic model of Coxiella burnetii (strain Dugway 5J108-111): 7 reactions and 6 genes.
The model assigns no subsystems; reactions are grouped by the KEGG pathway of their KEGG reaction, so a group may be only a fragment of its pathway. Arrows are two-way because the pipeline did not curate directions.

1. hydrogen-sulfide:NADP+ oxidoreductase, EC 1.8.1.2, 1.8.2.2
   3 H2O + 3 NADP(+) + hydrogen sulfide <-> 3 H(+) + 3 NADPH + HSO(3)(-)  (intracellular)

2. adenosine 3',5'-bisphosphate,sulfite:oxidized-thioredoxin oxidoreductase (3'-phosphoadenosine-5'-phosphosulfate -forming), EC 1.8.4.8
   H(+) + thioredoxin disulfide + adenosine 3',5'-bisphosphate + HSO(3)(-) <-> thioredoxin + 3'-phosphoadenosine-5'-phosphosulfate  (intracellular)
   Genes: CBUD_0604 or MetaCyc_GJTP_645_MONOMER

3. 3'-Phospho-5'-adenylyl sulfate 3'-phosphohydrolase, EC 3.1.3.7
   H2O + 3'-phosphoadenosine-5'-phosphosulfate <-> adenosine 5'-phosphosulfate + phosphate  (intracellular)
   Genes: CBUD_0715 or CBUD_1466

4. ATP:sulfate adenylyltransferase, EC 2.7.7.4
   H(+) + ATP + sulfate <-> diphosphate(3-) + adenosine 5'-phosphosulfate  (intracellular)
   Genes: CBUD_0714 or MetaCyc_GJTP_758_MONOMER

5. ATP:adenylylsulfate 3'-phosphotransferase, EC 2.7.1.25
   H(+) + 3'-phosphoadenosine-5'-phosphosulfate + ADP <-> adenosine 5'-phosphosulfate + ATP  (intracellular)
   Genes: CBUD_0715 or CBUD_1466 or MetaCyc_GJTP_758_MONOMER

6. ADP:sulfate adenylyltransferase, EC 2.7.7.5
   H(+) + sulfate + ADP <-> adenosine 5'-phosphosulfate + phosphate  (intracellular)
   Genes: CBUD_0714

7. Adenylylsulfate sulfohydrolase, EC 3.6.2.1
   H2O + adenosine 5'-phosphosulfate <-> 2 H(+) + AMP + sulfate  (intracellular)
   Genes: CBUD_0714

Subsystem: Sulfur metabolism